MS_reconstructed_model.sbml (mishakula-group/BioEMMA_article): genome-scale metabolic model of an organism or community that the file does not name
File modelseed.sbml.xml in the GitHub repository mishakula-group/BioEMMA_article.
kbase_compartment_data_c0: {'pH': 7, 'potential': 0, 'compartmentIndex': '0'}
kbase_compartment_data_e0: {'pH': 7, 'potential': 0, 'compartmentIndex': '0'}

The model has 1779 reactions, 1467 metabolites and 1322 genes. Metabolites by compartment: cytosol 1297, extracellular 170.
The model file names no subsystems; reactions are grouped by the subsystem or pathway that their identifiers have in BiGG, VMH, KEGG or MetaCyc, so a group may be only a fragment of its pathway.

Subsystems (reactions, genes):
- Reactions with no subsystem: 409, 295
- Transport: 207, 328
- Exchange and demand reactions: 175, 0
- Purine metabolism: 93, 72
- Pyrimidine metabolism: 79, 52
- Fatty acid biosynthesis: 35, 13
- Arginine and proline metabolism: 33, 30
- Glycine, serine and threonine metabolism: 29, 35
- Porphyrin and chlorophyll metabolism: 25, 21
- Pentose and glucuronate interconversions: 25, 25
- Cysteine and methionine metabolism: 23, 17
- Phenylalanine metabolism: 22, 32
- Phenylalanine, tyrosine and tryptophan biosynthesis: 22, 18
- Fructose and mannose metabolism: 22, 19
- Glycolysis / Gluconeogenesis: 19, 39
- Amino sugar and nucleotide sugar metabolism: 19, 17
- Alanine, aspartate and glutamate metabolism: 19, 26
- Pentose phosphate pathway: 19, 20
- Lipopolysaccharide biosynthesis: 19, 17
- Nicotinate and nicotinamide metabolism: 18, 20
- Galactose metabolism: 18, 23
- Folate biosynthesis: 17, 14
- Ubiquinone and other terpenoid-quinone biosynthesis: 17, 18
- Glyoxylate and dicarboxylate metabolism: 15, 25
- Propanoate metabolism: 15, 25
- Fatty acid elongation: 14, 7
- Starch and sucrose metabolism: 13, 12
- Pantothenate and CoA biosynthesis: 13, 10
- Vitamin B6 metabolism: 13, 15
- Pyruvate metabolism: 13, 20
- Lysine biosynthesis: 12, 9
- Terpenoid backbone biosynthesis: 12, 8
- Riboflavin metabolism: 11, 8
- Citrate cycle (TCA cycle): 11, 14
- Valine, leucine and isoleucine biosynthesis: 11, 14
- Fatty Acid Degradation: 10, 8
- Histidine metabolism: 10, 8
- biotin biosynthesis I: 10, 7
- Thiamine metabolism: 9, 7
- Glutathione metabolism: 8, 13
- Nitrogen metabolism: 8, 8
- superpathway of chorismate metabolism: 8, 6
- Valine, leucine and isoleucine degradation: 8, 6
- One carbon pool by folate: 8, 7
- Biotin metabolism: 8, 7
- Peptidoglycan biosynthesis: 7, 5
- molybdenum cofactor biosynthesis: 7, 6
- Streptomycin biosynthesis: 6, 8
- Methane metabolism: 6, 10
- Glycerophospholipid metabolism: 6, 8
- Ascorbate and aldarate metabolism: 6, 4
- Lysine degradation: 4, 6
- Sulfur metabolism: 4, 7
- Carbon fixation in photosynthetic organisms: 4, 5
- enterobacterial common antigen biosynthesis: 4, 4
- L-carnitine degradation I: 3, 3
- Butanoate metabolism: 3, 5
- Taurine and hypotaurine metabolism: 3, 5
- D-Glutamine and D-glutamate metabolism: 3, 3
- Tryptophan metabolism: 3, 2
- Glycerolipid metabolism: 3, 7
- L-idonate degradation: 3, 2
- 6-hydroxymethyl-dihydropterin diphosphate biosynthesis II (Methanocaldococcus): 3, 0
- Phosphonate and phosphinate metabolism: 3, 6
- D-Alanine metabolism: 2, 4
- Carbon fixation pathways in prokaryotes: 2, 5
- beta-Alanine metabolism: 2, 2
- Inositol phosphate metabolism: 2, 1
- Biosynthesis of siderophore group nonribosomal peptides: 2, 2
- 2-deoxy-D-glucose 6-phosphate degradation: 2, 2
- Aminobenzoate degradation: 2, 2
- ketogluconate metabolism: 2, 2
- adenosylcobalamin biosynthesis II (aerobic): 2, 1
- long-chain fatty acid activation: 2, 1
- Lipoic acid metabolism: 2, 1
- fructoselysine and psicoselysine degradation: 2, 2
- glycerol-3-phosphate to cytochrome bo oxidase electron transfer: 2, 4
- Lipid A-core biosynthesis (E. coli K-12): 2, 2
- aerobic respiration I (cytochrome c): 2, 11
- superpathway of fatty acid biosynthesis II (plant): 2, 0
- thiazole biosynthesis II (aerobic bacteria): 2, 2
- superpathway of fucose and rhamnose degradation: 2, 2
- bis(guanylyl molybdenum cofactor) biosynthesis: 2, 1
- glycerol degradation I: 1, 1
- L-ascorbate degradation I (bacterial, anaerobic): 1, 3
- ATP biosynthesis: 1, 9
- arsenic detoxification (yeast): 1, 3
- (aminomethyl)phosphonate degradation: 1, 1
- pyruvate fermentation to acetate and lactate I: 1, 3
- superoxide radicals degradation: 1, 3
- glucose and glucose-1-phosphate degradation: 1, 2
- pentose phosphate pathway (oxidative branch) I: 1, 1
- trehalose biosynthesis I: 1, 1
- beta-alanine biosynthesis II: 1, 1
- glycerol degradation V: 1, 4
- superpathway of (Kdo)2-lipid A biosynthesis: 1, 2
- D-arabinose degradation II: 1, 1
- sedoheptulose bisphosphate bypass: 1, 1
- Benzoate degradation: 1, 1
- L-lysine biosynthesis I: 1, 1
- Tyrosine metabolism: 1, 1
- phenylmercury acetate degradation: 1, 1
- Selenocompound metabolism: 1, 1
- aminopropanol phosphate biosynthesis II: 1, 1
- Cyanoamino acid metabolism: 1, 1
- Styrene degradation: 1, 1
- rubber biosynthesis: 1, 1
- Butirosin and neomycin biosynthesis: 1, 1
- superpathway of purine nucleotides de novo biosynthesis II: 1, 1
- formaldehyde oxidation II (glutathione-dependent): 1, 1
- oxalate degradation II: 1, 1
- ophiobolin F biosynthesis: 1, 1
- S-adenosyl-L-methionine cycle I: 1, 1
- Aminoacyl-tRNA biosynthesis: 1, 1
- vancomycin resistance I: 1, 1
- 9-decynoate biosynthesis: 1, 2
- muropeptide degradation: 1, 1
- superpathway of histidine, purine, and pyrimidine biosynthesis: 1, 1
- sporopollenin precursors biosynthesis: 1, 1
- Biosynthesis of unsaturated fatty acids: 1, 1
- mixed acid fermentation: 1, 6
- L-methionine salvage from L-homocysteine: 1, 1
- superpathway of methylglyoxal degradation: 1, 2
- TCA cycle VII (acetate-producers): 1, 1
- pyruvate to cytochrome bo oxidase electron transfer: 1, 1
- spermine and spermidine degradation I: 1, 1
- superpathway of phospholipid biosynthesis I (bacteria): 1, 1
- heterolactic fermentation: 1, 1
- fatty acid elongation -- saturated: 1, 0
- thiamine diphosphate biosynthesis I (E. coli): 1, 1
- lipoate biosynthesis and incorporation III (Bacillus): 1, 1
- L-lysine degradation VII: 1, 0
- guanylyl molybdenum cofactor biosynthesis: 1, 1
- glycogen degradation I: 1, 2
- cytidylyl molybdenum cofactor biosynthesis: 1, 1
- biotin biosynthesis II: 1, 1
- thiazole biosynthesis I (facultative anaerobic bacteria): 1, 1
- methylerythritol phosphate pathway I: 1, 1
- prenylated FMNH2 biosynthesis: 1, 1

Biomass reaction GramNegativeBiomass: 40 H2O + 40 ATP + 0.00280458 NAD + 0.00280458 NADP + 0.00280458 CoA + 0.00280458 FAD + 0.00280458 Pyridoxal phosphate + 0.00280458 S-Adenosyl-L-methionine + 0.00280458 Heme + 0.00280458 Mn2+ + 0.00280458 Zn2+ + 0.00280458 UDP-N-acetylglucosamine + 0.00280458 GSH + 0.00280458 Sulfate + 0.00280458 FMN + 0.00280458 TPP + 0.00280458 Cu2+ + 0.00280458 Ca2+ + 0.00280458 Tetrahydrofolate + 0.00280458 Cl- + 0.00280458 BIOT + 0.00280458 Putrescine + 0.00280458 Co2+ + 0.00280458 Calomide + 0.00280458 10-Formyltetrahydrofolate + 0.00280458 K+ + 0.00280458 Riboflavin + 0.00280458 Mg + 0.00280458 Spermidine + 0.00280458 5-Methyltetrahydrofolate + 0.00280458 Siroheme + 0.0250024 Bactoprenyl diphosphate + 0.00280458 Fe2+ + 0.00280458 fe3 + 0.031 DNA + 0.21 mRNA + 0.563 Protein + 0.00280458 ACP + 0.00280458 2-Demethylmenaquinone 8 + 0.0250024 core oligosaccharide lipid A + 0.00280458 Menaquinone 8 + 0.0311018 phosphatidylethanolamine dioctadecanoyl + 0.0311018 Phosphatidylglycerol dioctadecanoyl + 0.00280458 Ubiquinone-8 + 0.0250024 Peptidoglycan polymer (n subunits) + 0.0311018 Stearoylcardiolipin (B. subtilis) => 40 ADP + 39.9972 Phosphate + 40 H+ + 0.00280458 Dimethylbenzimidazole + 0.00280458 Cobinamide + Biomass + 0.00280458 apo-ACP + 0.0250024 Peptidoglycan polymer (n-1 subunits)